Path2Models BMID000000140754: Glycerophospholipid metabolism
Organism: Leuconostoc citreum (strain KM20)
17 reactions and 30 genes.
The model assigns no subsystems; reactions are grouped by the KEGG pathway of their KEGG reaction, so a group may be only a fragment of its pathway. Arrows are two-way because the pipeline did not curate directions.

1. sn-Glycerol-3-phosphate:NAD+ 2-oxidoreductase, EC 1.1.1.261, 1.1.1.8, 1.1.1.94
   H(+) + NADH(2-) + glycerone phosphate <=> sn-glycerol 3-phosphate(2-) + NAD(+)  (intracellular)
   Genes: LCK_01252

2. acyl-CoA:sn-glycerol-3-phosphate 1-O-acyltransferase, EC 2.3.1.15
   CoA + 1-acyl-sn-glycerol 3-phosphate <=> acyl-CoA + sn-glycerol 3-phosphate(2-)  (intracellular)
   Genes: LCK_00447 or LCK_01108 or MetaCyc_GHNF_469_MONOMER

3. acyl-CoA:1-acyl-sn-glycerol-3-phosphate 2-O-acyltransferase, EC 2.3.1.51
   a 1,2-diacylglycerol-3-phosphate + CoA <=> 1-acyl-sn-glycerol 3-phosphate + acyl-CoA  (intracellular)
   Genes: LCK_00993 or MetaCyc_GHNF_1012_MONOMER

4. sn-Glycero-3-phosphoethanolamine glycerophosphohydrolase, EC 3.1.4.2, 3.1.4.46
   H2O + sn-glycero-3-phosphoethanolamine zwitterion <=> H(+) + ethanolamine + sn-glycerol 3-phosphate(2-)  (intracellular)
   Genes: LCK_00118 or LCK_00437 or LCK_00809 or LCK_01017 or LCK_01708

5. sn-Glycerol-3-phosphate:NADP+ 2-oxidoreductase, EC 1.1.1.261, 1.1.1.94
   H(+) + NADPH + glycerone phosphate <=> NADP(+) + sn-glycerol 3-phosphate(2-)  (intracellular)
   Genes: LCK_01252 or MetaCyc_GHNF_1274_MONOMER

6. CTP:sn-glycerol-3-phosphate cytidylyltransferase, EC 2.7.7.39
   H(+) + diphosphate(3-) + CDP-glycerol(2-) <=> H(+) + CTP(3-) + sn-glycerol 3-phosphate(2-)  (intracellular)
   Genes: LCK_01137 or LCK_01202 or MetaCyc_GHNF_1160_MONOMER or MetaCyc_GHNF_1225_MONOMER

7. CTP:phosphatidate cytidyltransferase, EC 2.7.7.41
   H(+) + diphosphate(3-) + a CDP-diacylglycerol <=> H(+) + a 1,2-diacylglycerol-3-phosphate + CTP(3-)  (intracellular)
   Genes: LCK_00630 or MetaCyc_GHNF_654_MONOMER

8. ATP:1,2-diacylglycerol 3-phosphotransferase, EC 2.7.1.107
   H(+) + a 1,2-diacylglycerol-3-phosphate + ADP <=> ATP + 1,2-diacyl-sn-glycerol  (intracellular)
   Genes: LCK_00712 or MetaCyc_GHNF_736_MONOMER

9. 1,2-diacyl-sn-glycerol 3-phosphate phosphohydrolase, EC 3.1.3.4, 3.1.3.81
   1,2-diacyl-sn-glycerol + phosphate <=> a 1,2-diacylglycerol-3-phosphate + H2O  (intracellular)
   Genes: LCK_00712 or MetaCyc_GHNF_210_MONOMER or MetaCyc_GHNF_251_MONOMER or MetaCyc_GHNF_603_MONOMER or MetaCyc_GHNF_1585_MONOMER

10. CTP:1,2-diacyl-sn-glycerol 3-phosphotransferase, EC 2.7.1.174
   H(+) + a 1,2-diacylglycerol-3-phosphate + CDP <=> 1,2-diacyl-sn-glycerol + CTP(3-)  (intracellular)
   Genes: LCK_00712

11. sn-Glycero-3-phosphocholine glycerophosphohydrolase, EC 3.1.4.2, 3.1.4.46
   H2O + L-alpha-glycerophosphocholine <=> H(+) + sn-glycerol 3-phosphate(2-) + choline  (intracellular)
   Genes: LCK_00118 or LCK_00437 or LCK_00809 or LCK_01017 or LCK_01708

12. CDP-diacylglycerol:sn-glycerol-3-phosphate 3-phosphatidyltransferase, EC 2.7.8.5
   H(+) + CMP + 3-(3-sn-phosphatidyl)-sn-glycerol 1-phosphate <=> a CDP-diacylglycerol + sn-glycerol 3-phosphate(2-)  (intracellular)
   Genes: LCK_01265 or MetaCyc_GHNF_1291_MONOMER or MetaCyc_GHNF_1287_MONOMER

13. CDP-diacylglycerol:phosphatidylglycerol 3-phosphatidyltransferase, EC 2.7.8.-, 2.7.8.5
   H(+) + CMP + a cardiolipin <=> a CDP-diacylglycerol + sn-glycerol 3-phosphate(2-)  (intracellular)
   Genes: LCK_01269 or MetaCyc_GHNF_1291_MONOMER

14. CDP-diacylglycerol:L-serine 3-phosphatidyltransferase, EC 2.7.8.8
   H(+) + CMP + 3-sn-phosphatidyl-L-serine <=> a CDP-diacylglycerol + L-serine  (intracellular)
   Genes: MetaCyc_GHNF_1291_MONOMER

15. R07390, EC 2.7.8.-
   alditol + a cardiolipin <=> 2 sn-glycerol 3-phosphate(2-)  (intracellular)
   Genes: LCK_01269 or MetaCyc_GHNF_1291_MONOMER

16. Phosphatidylglycerophosphate phosphohydrolase, EC 3.1.3.27
   H2O + 3-(3-sn-phosphatidyl)-sn-glycerol 1-phosphate <=> sn-glycerol 3-phosphate(2-) + phosphate  (intracellular)
   Genes: MetaCyc_GHNF_583_MONOMER or MetaCyc_GHNF_1410_MONOMER

17. Phsophatidyl-L-serine carboxy-lyase, EC 4.1.1.65
   H(+) + 3-sn-phosphatidyl-L-serine <=> CO(2) + sn-glycero-3-phosphoethanolamine zwitterion  (intracellular)

Genes: LCK_00993, MetaCyc_GHNF_1012_MONOMER, LCK_00447, LCK_01108, MetaCyc_GHNF_469_MONOMER, LCK_00712, MetaCyc_GHNF_736_MONOMER, LCK_00118, LCK_00437, LCK_00809, LCK_01017, LCK_01708, LCK_01252, MetaCyc_GHNF_1274_MONOMER, LCK_00630, MetaCyc_GHNF_654_MONOMER, LCK_01137, LCK_01202, MetaCyc_GHNF_1160_MONOMER, MetaCyc_GHNF_1225_MONOMER, LCK_01265, MetaCyc_GHNF_1291_MONOMER, MetaCyc_GHNF_1287_MONOMER, LCK_01269, MetaCyc_GHNF_210_MONOMER, MetaCyc_GHNF_251_MONOMER, MetaCyc_GHNF_603_MONOMER, MetaCyc_GHNF_1585_MONOMER, MetaCyc_GHNF_583_MONOMER, MetaCyc_GHNF_1410_MONOMER